Pathway: Metabolic pathways - Flagellimonas sp. HMM57 (part 4 of 6)
KEGG pathway flg01100
Organism: Flagellimonas sp. HMM57 (Prokaryotes > Bacteria > Bacteroidota > Flagellimonas)
Projected from a reference pathway through KEGG orthologs, so not all of it need apply to this organism.

## Pantothenate biosynthesis, valine/L-aspartate => pantothenate (module M00119, partly present)
4) New starting compound: L-Aspartate <=> beta-Alanine. L-Aspartate <=> beta-Alanine + CO2 (R00489, EC 4.1.1.11). Catalysed by aspartate 1-decarboxylase: LV716_09345.
5) (R)-Pantoate + beta-Alanine <=> Pantothenate. ATP + (R)-Pantoate + beta-Alanine <=> AMP + Diphosphate + Pantothenate (R02473, EC 6.3.2.1). Catalysed by pantoate--beta-alanine ligase: panC (LV716_09350).

## C5 isoprenoid biosynthesis, mevalonate pathway (module M00095, partly present)
1) Acetyl-CoA <=> Acetoacetyl-CoA. Reaction R00238 (LV716_00305, LV716_14625), as in step 28 of module M00087.
2) Acetoacetyl-CoA + Acetyl-CoA <=> (S)-3-Hydroxy-3-methylglutaryl-CoA. Reaction R01978. No gene is listed for this step.
3) (S)-3-Hydroxy-3-methylglutaryl-CoA <=> (R)-Mevalonate. Reaction R02082. No gene is listed for this step.
4) (R)-Mevalonate <=> (R)-5-Phosphomevalonate. ATP + (R)-Mevalonate <=> ADP + (R)-5-Phosphomevalonate (R02245, EC 2.7.1.36). Catalysed by mevalonate kinase: LV716_10180.
5) (R)-5-Phosphomevalonate <=> (R)-5-Diphosphomevalonate. Reaction R03245. No gene is listed for this step.
6) (R)-5-Diphosphomevalonate <=> Isopentenyl diphosphate. ATP + (R)-5-Diphosphomevalonate <=> ADP + Orthophosphate + Isopentenyl diphosphate + CO2 (R01121, EC 4.1.1.33). Catalysed by diphosphomevalonate decarboxylase: LV716_10175.
7) Isopentenyl diphosphate <=> Dimethylallyl diphosphate (R01123, EC 5.3.3.2). Catalysed by isopentenyl-diphosphate Delta-isomerase: idi (LV716_02020).

## Molybdenum cofactor biosynthesis, GTP => molybdenum cofactor (module M00880, partly present)
1) GTP <=> (8S)-3',8-Cyclo-7,8-dihydroguanosine 5'-triphosphate. GTP + S-Adenosyl-L-methionine + Reduced acceptor <=> (8S)-3',8-Cyclo-7,8-dihydroguanosine 5'-triphosphate + 5'-Deoxyadenosine + L-Methionine + Acceptor (R09394, EC 4.1.99.22). Catalysed by GTP 3',8-cyclase: moaA (LV716_16620).
2) (8S)-3',8-Cyclo-7,8-dihydroguanosine 5'-triphosphate <=> Precursor Z. (8S)-3',8-Cyclo-7,8-dihydroguanosine 5'-triphosphate + H2O <=> Precursor Z + Diphosphate (R11372, EC 4.6.1.17). Catalysed by cyclic pyranopterin monophosphate synthase: moaC (LV716_06120), LV716_16615.
3) Precursor Z <=> Molybdopterin. Precursor Z + 2 Thiocarboxy-[sulfur-carrier protein] <=> Molybdopterin + 2 Sulfur-carrier protein (R09395, EC 2.8.1.12). Catalysed by molybdopterin synthase catalytic subunit: LV716_06125.
4) Molybdopterin <=> Adenylated molybdopterin. Reaction R09726. No gene is listed for this step.
5) Adenylated molybdopterin <=> Molybdoenzyme molybdenum cofactor. Adenylated molybdopterin + Molybdate <=> Molybdoenzyme molybdenum cofactor + AMP + H2O (R09735, EC 2.10.1.1). Catalysed by molybdopterin molybdotransferase: LV716_16605.

## UDP-MurNAc biosynthesis, Fru-6P => UDP-MurNAc (module M00995, partly present)
1) D-Fructose 6-phosphate <=> D-Glucosamine 6-phosphate. L-Glutamine + D-Fructose 6-phosphate <=> L-Glutamate + D-Glucosamine 6-phosphate (R00768, EC 2.6.1.16). Catalysed by glutamine---fructose-6-phosphate transaminase (isomerizing): glmS (LV716_09365).
2) D-Glucosamine 6-phosphate <=> alpha-D-Glucosamine 1-phosphate. Reaction R02060. No gene is listed for this step.
3) alpha-D-Glucosamine 1-phosphate <=> N-Acetyl-alpha-D-glucosamine 1-phosphate. Reaction R05332. No gene is listed for this step.
4) N-Acetyl-alpha-D-glucosamine 1-phosphate <=> UDP-N-acetyl-alpha-D-glucosamine. Reaction R00416. No gene is listed for this step.
5) UDP-N-acetyl-alpha-D-glucosamine <=> UDP-N-acetyl-3-(1-carboxyvinyl)-D-glucosamine. Phosphoenolpyruvate + UDP-N-acetyl-alpha-D-glucosamine <=> UDP-N-acetyl-3-(1-carboxyvinyl)-D-glucosamine + Orthophosphate (R00660, EC 2.5.1.7). Catalysed by UDP-N-acetylglucosamine 1-carboxyvinyltransferase: murA (LV716_17680).
6) UDP-N-acetyl-3-(1-carboxyvinyl)-D-glucosamine <=> UDP-N-acetylmuramate. UDP-N-acetylmuramate + NAD+ <=> UDP-N-acetyl-3-(1-carboxyvinyl)-D-glucosamine + NADH + H+ (R03191, EC 1.3.1.98). Catalysed by UDP-N-acetylmuramate dehydrogenase: murB (LV716_02430). Alternatively: UDP-N-acetylmuramate + NADP+ <=> UDP-N-acetyl-3-(1-carboxyvinyl)-D-glucosamine + NADPH + H+ (R03192, EC 1.3.1.98). Catalysed by UDP-N-acetylmuramate dehydrogenase: murB.

## Phenylalanine biosynthesis, chorismate => phenylpyruvate => phenylalanine (module M00024, partly present)
1) Chorismate <=> Prephenate (R01715, EC 5.4.99.5). Catalysed by chorismate mutase: LV716_03380.
2) Prephenate <=> Phenylpyruvate. Prephenate <=> Phenylpyruvate + H2O + CO2 (R01373, EC 4.2.1.51). Catalysed by prephenate dehydratase: LV716_03395.
3) Phenylpyruvate <=> L-Phenylalanine. L-Phenylalanine + 2-Oxoglutarate <=> Phenylpyruvate + L-Glutamate (R00694, EC 2.6.1.1, 2.6.1.9). Catalysed by aspartate aminotransferase: LV716_02425, LV716_02870; histidinol-phosphate aminotransferase: LV716_04260, LV716_08790, LV716_15670, hisC.

## Pyrimidine ribonucleotide biosynthesis, UMP => UDP/UTP,CDP/CTP (module M00052, partly present)
1) UMP <=> UDP. ATP + UMP <=> ADP + UDP (R00158, EC 2.7.4.22). Catalysed by uridylate kinase: pyrH (LV716_04315).
2) UDP <=> UTP. ATP + UDP <=> ADP + UTP (R00156, EC 2.7.4.6). Catalysed by nucleoside-diphosphate kinase: LV716_13535.
3) UTP <=> CTP. Reaction R00571 or R00573. No gene is listed for this step.
4) CTP <=> CDP. ATP + CDP <=> ADP + CTP (R00570, EC 2.7.4.6). Catalysed by nucleoside-diphosphate kinase: LV716_13535.

## C1-unit interconversion, prokaryotes (module M00140, partly present)
1) Tetrahydrofolate <=> 5,10-Methylenetetrahydrofolate. 5,10-Methylenetetrahydrofolate + Glycine + H2O <=> Tetrahydrofolate + L-Serine (R00945, EC 2.1.2.1). Catalysed by glycine hydroxymethyltransferase: LV716_15350.
2) 5,10-Methylenetetrahydrofolate <=> 5,10-Methenyltetrahydrofolate. 5,10-Methylenetetrahydrofolate + NADP+ <=> 5,10-Methenyltetrahydrofolate + NADPH (R01220, EC 1.5.1.5). Catalysed by methylenetetrahydrofolate dehydrogenase (NADP+) / methenyltetrahydrofolate cyclohydrolase: LV716_12050.
3) 5,10-Methenyltetrahydrofolate <=> 10-Formyltetrahydrofolate. 5,10-Methenyltetrahydrofolate + H2O <=> 10-Formyltetrahydrofolate + H+ (R01655, EC 3.5.4.9). Catalysed by methylenetetrahydrofolate dehydrogenase (NADP+) / methenyltetrahydrofolate cyclohydrolase: LV716_12050.
4) 10-Formyltetrahydrofolate <=> Tetrahydrofolate. Reaction R00943. No gene is listed for this step.

## Propanoyl-CoA metabolism, propanoyl-CoA => succinyl-CoA (module M00741, partly present)
1) Propanoyl-CoA <=> (S)-Methylmalonyl-CoA. ATP + Propanoyl-CoA + HCO3- <=> ADP + Orthophosphate + (S)-Methylmalonyl-CoA (R01859, EC 6.4.1.3). Catalysed by propionyl-CoA carboxylase beta subunit: LV716_13660.
2) (S)-Methylmalonyl-CoA <=> (R)-Methylmalonyl-CoA. (R)-Methylmalonyl-CoA <=> (S)-Methylmalonyl-CoA (R02765, EC 5.1.99.1). Catalysed by methylmalonyl-CoA/ethylmalonyl-CoA epimerase: mce (LV716_07925).
3) (R)-Methylmalonyl-CoA <=> Succinyl-CoA (R00833, EC 5.4.99.2). Catalysed by methylmalonyl-CoA mutase: scpA (LV716_13630), LV716_13635.

## Assimilatory sulfate reduction, sulfate => H2S (module M00176, partly present)
1) Sulfate <=> Adenylyl sulfate. ATP + Sulfate <=> Diphosphate + Adenylyl sulfate (R00529, EC 2.7.7.4). Catalysed by sulfate adenylyltransferase subunit 1: LV716_03470; sulfate adenylyltransferase subunit 2: cysD (LV716_03475).
2) Adenylyl sulfate <=> 3'-Phosphoadenylyl sulfate. Reaction R00509. No gene is listed for this step.
3) 3'-Phosphoadenylyl sulfate <=> Sulfite. Thioredoxin + 3'-Phosphoadenylyl sulfate <=> Thioredoxin disulfide + Sulfite + Adenosine 3',5'-bisphosphate (R02021, EC 1.8.4.8). Catalysed by phosphoadenosine phosphosulfate reductase: LV716_03480.
4) Sulfite <=> Hydrogen sulfide. Hydrogen sulfide + 6 Oxidized ferredoxin + 3 H2O <=> Sulfite + 6 Reduced ferredoxin + 6 H+ (R00859, EC 1.8.7.1). Catalysed by sulfite reductase (ferredoxin): LV716_03465.

## Hydroxyproline degradation, trans-4-hydroxy-L-proline => 2-oxoglutarate (module M00948, partly present)
1) Hydroxyproline <=> cis-4-Hydroxy-D-proline (R03296, EC 5.1.1.8). Catalysed by 4-hydroxyproline epimerase: LV716_17550.
2) cis-4-Hydroxy-D-proline <=> 1-Pyrroline-4-hydroxy-2-carboxylate. Reaction R11428. No gene is listed for this step.
3) 1-Pyrroline-4-hydroxy-2-carboxylate <=> 2,5-Dioxopentanoate. 1-Pyrroline-4-hydroxy-2-carboxylate + H2O <=> 2,5-Dioxopentanoate + Ammonia (R02280, EC 3.5.4.22). Catalysed by 1-pyrroline-4-hydroxy-2-carboxylate deaminase: LV716_17555.
4) 2,5-Dioxopentanoate <=> 2-Oxoglutarate. 2,5-Dioxopentanoate + NADP+ + H2O <=> 2-Oxoglutarate + NADPH + H+ (R00264, EC 1.2.1.26, 1.2.1.3). Catalysed by aldehyde dehydrogenase (NAD+): LV716_16530; 2,5-dioxopentanoate dehydrogenase: LV716_03020.

## Serine biosynthesis, glycerate-3P => serine (module M00020, partly present)
1) 3-Phospho-D-glycerate <=> 3-Phosphonooxypyruvate. 3-Phospho-D-glycerate + NAD+ <=> 3-Phosphonooxypyruvate + NADH + H+ (R01513, EC 1.1.1.95). Catalysed by D-3-phosphoglycerate dehydrogenase / 2-oxoglutarate reductase: LV716_05640, serA (LV716_14940), LV716_17050.
2) 3-Phosphonooxypyruvate <=> O-Phospho-L-serine. O-Phospho-L-serine + 2-Oxoglutarate <=> 3-Phosphonooxypyruvate + L-Glutamate (R04173, EC 2.6.1.52). Catalysed by phosphoserine aminotransferase: serC (LV716_17045).
3) O-Phospho-L-serine <=> L-Serine. Reaction R00582. No gene is listed for this step.

## Assimilatory nitrate reduction, nitrate => ammonia (module M00531, partly present)
1) Nitrate <=> Nitrite. Nitrite + H2O + 2 Oxidized ferredoxin <=> Nitrate + 2 Reduced ferredoxin (R00791, EC 1.7.7.2). Catalysed by ferredoxin-nitrate reductase: LV716_08420.
2) Nitrite <=> Ammonia. Ammonia + 3 NAD+ + 2 H2O <=> Nitrite + 3 NADH + 3 H+ (R00787, EC 1.7.1.15). Catalysed by nitrite reductase (NADH) large subunit: nirB (LV716_08380); nitrite reductase (NADH) small subunit: nirD (LV716_08375).

## Guanine ribonucleotide degradation, GMP => Urate (module M00959, partly present)
1) GMP <=> Guanosine. GMP + H2O <=> Guanosine + Orthophosphate (R01227, EC 3.1.3.5). Catalysed by 5'-nucleotidase: LV716_15185; 5'/3'-nucleotidase: surE (LV716_10530).
2) Guanosine <=> Guanine. Guanosine + Orthophosphate <=> Guanine + alpha-D-Ribose 1-phosphate (R02147, EC 2.4.2.1). Catalysed by purine-nucleoside phosphorylase: LV716_10415.
3) Guanine <=> Xanthine. Reaction R01676. No gene is listed for this step.
4) Xanthine <=> Urate. Reaction R02103 or R02107. No gene is listed for this step.

## Lutein biosynthesis, plants, lycopene => lutein (module M01040, partly present)
1) Lycopene <=> delta-Carotene. Reaction R06963. No gene is listed for this step.
2) delta-Carotene <=> alpha-Carotene (R06962, EC 5.5.1.19). Catalysed by lycopene beta-cyclase: LV716_06445.
3) alpha-Carotene <=> Zeinoxanthin. alpha-Carotene + 2 Reduced ferredoxin + H+ + Oxygen <=> Zeinoxanthin + 2 Oxidized ferredoxin + H2O (R07530, EC 1.14.15.24). Catalysed by beta-carotene 3-hydroxylase: LV716_01730.
4) Zeinoxanthin <=> Lutein. Reaction R07531. No gene is listed for this step.

## GDP-Man biosynthesis, Fru-6P => GDP-Man (module M01000, partly present)
1) D-Fructose 6-phosphate <=> D-Mannose 6-phosphate. D-Mannose 6-phosphate <=> D-Fructose 6-phosphate (R00772, EC 5.3.1.8). Catalysed by mannose-6-phosphate isomerase: LV716_02010.
2) D-Mannose 6-phosphate <=> D-Mannose 1-phosphate (R01818, EC 5.4.2.8). Catalysed by phosphomannomutase: glmM (LV716_16005).
3) D-Mannose 1-phosphate <=> GDP-mannose. Reaction R00885. No gene is listed for this step.

## Further reactions
* 3-Oxopropanoate <=> 3-Hydroxypropanoate. 3-Hydroxypropanoate + NADP+ <=> 3-Oxopropanoate + NADPH + H+ (R09289, EC 1.1.1.-). Catalysed by 3-hydroxy acid dehydrogenase / malonic semialdehyde reductase: LV716_08865.
* Propenoyl-CoA <=> Propanoyl-CoA. Propanoyl-CoA + NADP+ <=> Propenoyl-CoA + NADPH + H+ (R00919, EC 1.3.1.-). Catalysed by acrylyl-CoA reductase (NADPH): LV716_12960.
* OPC8-CoA <=> trans-2-Enoyl-OPC8-CoA. OPC8-CoA + FAD <=> trans-2-Enoyl-OPC8-CoA + FADH2 (R07888, EC 1.3.3.6). Catalysed by acyl-CoA oxidase: LV716_04090.
* 3-Oxo-OPC8-CoA <=> OPC6-CoA. OPC6-CoA + Acetyl-CoA <=> CoA + 3-Oxo-OPC8-CoA (R07891, EC 2.3.1.16). Catalysed by acetyl-CoA acyltransferase: LV716_14625.
* OPC6-CoA <=> trans-2-Enoyl-OPC6-CoA. OPC6-CoA + FAD <=> trans-2-Enoyl-OPC6-CoA + FADH2 (R07892, EC 1.3.3.6). Catalysed by acyl-CoA oxidase: LV716_04090.
* 3-Oxo-OPC6-CoA <=> OPC4-CoA. OPC4-CoA + Acetyl-CoA <=> CoA + 3-Oxo-OPC6-CoA (R07895, EC 2.3.1.16). Catalysed by acetyl-CoA acyltransferase: LV716_14625.
* OPC4-CoA <=> trans-2-Enoyl-OPC4-CoA. OPC4-CoA + FAD <=> trans-2-Enoyl-OPC4-CoA + FADH2 (R07896, EC 1.3.3.6). Catalysed by acyl-CoA oxidase: LV716_04090.
* 3-Oxo-OPC4-CoA <=> (+)-7-Isojasmonic acid CoA. (+)-7-Isojasmonic acid CoA + Acetyl-CoA <=> CoA + 3-Oxo-OPC4-CoA (R07899, EC 2.3.1.16). Catalysed by acetyl-CoA acyltransferase: LV716_14625.
* (2S)-Ethylmalonyl-CoA <=> (2R)-Ethylmalonyl-CoA (R09979, EC 5.1.99.1). Catalysed by methylmalonyl-CoA/ethylmalonyl-CoA epimerase: mce.
* 2-Oxoglutarate <=> L-Glutamate. L-Glutamate + NADP+ + H2O <=> 2-Oxoglutarate + Ammonia + NADPH + H+ (R00248, EC 1.4.1.13, 1.4.1.4). Catalysed by glutamate dehydrogenase (NADP+): gdhA (LV716_09080); glutamate synthase (NADPH) large chain: gltB (LV716_11370); glutamate synthase (NADPH) small chain: LV716_11365.
* D-Erythrose 4-phosphate + Glycerone phosphate <=> Sedoheptulose 1,7-bisphosphate. Sedoheptulose 1,7-bisphosphate <=> Glycerone phosphate + D-Erythrose 4-phosphate (R01829, EC 4.1.2.13). Catalysed by fructose-bisphosphate aldolase, class II: fbaA.
* 2-Methyl-6-phytylquinol <=> 2,3-Dimethyl-5-phytylquinol. 2-Methyl-6-phytylquinol + S-Adenosyl-L-methionine <=> 2,3-Dimethyl-5-phytylquinol + S-Adenosyl-L-homocysteine (R07501, EC 2.1.1.295). Catalysed by MPBQ/MSBQ methyltransferase: LV716_11585.
* 6-Geranylgeranyl-2-methylbenzene-1,4-diol <=> 6-Geranylgeranyl-2,3-dimethylbenzene-1,4-diol. S-Adenosyl-L-methionine + 6-Geranylgeranyl-2-methylbenzene-1,4-diol <=> S-Adenosyl-L-homocysteine + 6-Geranylgeranyl-2,3-dimethylbenzene-1,4-diol (R10710, EC 2.1.1.295). Catalysed by MPBQ/MSBQ methyltransferase: LV716_11585.
* Glutaryl-CoA <=> Crotonoyl-CoA. Glutaryl-CoA + Electron-transferring flavoprotein <=> Crotonoyl-CoA + Reduced electron-transferring flavoprotein + CO2 (R02488, EC 1.3.8.6). Catalysed by glutaryl-CoA dehydrogenase: LV716_04925.
* L-Lysine <=> D-Lysine (R00460, EC 5.1.1.10). Catalysed by amino-acid racemase: LV716_09055.
* L-2-Aminoadipate 6-semialdehyde <=> L-2-Aminoadipate (R13037). Catalysed by L-aminoadipate-semialdehyde dehydrogenase: LV716_08920.
* D-Glycerate <=> 2-Phospho-D-glycerate. D-Glycerate + ATP <=> 2-Phospho-D-glycerate + ADP (R08572, EC 2.7.1.165). Catalysed by glycerate 2-kinase: LV716_06035.
* Uridine <=> alpha-D-Ribose 1-phosphate. Uridine + Orthophosphate <=> Uracil + alpha-D-Ribose 1-phosphate (R01876, EC 2.4.2.3). Catalysed by uridine phosphorylase: LV716_16165.
* Thiamin monophosphate <=> Thiamin diphosphate. ATP + Thiamin monophosphate <=> ADP + Thiamin diphosphate (R00617, EC 2.7.4.16). Catalysed by thiamine-monophosphate kinase: thiL (LV716_06975).
* 2-Methoxy-6-all-trans-polyprenyl-1,4-benzoquinol <=> 5-Methoxy-2-methyl-3-(all-trans-polyprenyl)benzene-1,4-diol. S-Adenosyl-L-methionine + 2-Methoxy-6-all-trans-polyprenyl-1,4-benzoquinol <=> S-Adenosyl-L-homocysteine + 5-Methoxy-2-methyl-3-(all-trans-polyprenyl)benzene-1,4-diol (R09737, EC 2.1.1.201). Catalysed by demethylmenaquinone methyltransferase / 2-methoxy-6-polyprenyl-1,4-benzoquinol methylase: ubiE.
* beta-D-Glucuronoside <=> D-Glucuronate. H2O + beta-D-Glucuronoside <=> D-Glucuronate + Alcohol (R01478, EC 3.2.1.31). Catalysed by beta-glucuronidase: LV716_01630.
* D-Xylulose <=> D-Xylulose 5-phosphate. ATP + D-Xylulose <=> ADP + D-Xylulose 5-phosphate (R01639, EC 2.7.1.17). Catalysed by xylulokinase: LV716_00400.
* Cob(II)yrinate a,c diamide <=> Adenosyl cobyrinate a,c diamide. 2 ATP + 2 Cob(II)yrinate a,c diamide + [Reduced NADPH---hemoprotein reductase] <=> 2 Triphosphate + 2 Adenosyl cobyrinate a,c diamide + [Oxidized NADPH---hemoprotein reductase] (R12184, EC 2.5.1.17). Catalysed by cob(I)alamin adenosyltransferase: LV716_13295.
* (GlcA)2 (GlcNAc)1 (S)1 <=> (GlcA)1 (GlcNAc)1 (S)1. G13040 + H2O <=> G09660 + D-Glucuronate (R07818, EC 3.2.1.31). Catalysed by beta-glucuronidase: LV716_01630.
* Phenylacetyl-CoA <=> 2-(1,2-Epoxy-1,2-dihydrophenyl)acetyl-CoA. Phenylacetyl-CoA + Oxygen + NADPH + H+ <=> 2-(1,2-Epoxy-1,2-dihydrophenyl)acetyl-CoA + H2O + NADP+ (R09838, EC 1.14.13.149). Catalysed by ring-1,2-phenylacetyl-CoA epoxidase subunit PaaE: LV716_07315.
* (3S)-3-Hydroxyadipyl-CoA <=> 3-Oxoadipyl-CoA. (3S)-3-Hydroxyadipyl-CoA + NAD+ <=> 3-Oxoadipyl-CoA + NADH + H+ (R06941, EC 1.1.1.157). Catalysed by 3-hydroxybutyryl-CoA dehydrogenase: LV716_15300.
* 3-Oxoadipyl-CoA <=> Succinyl-CoA. Succinyl-CoA + Acetyl-CoA <=> CoA + 3-Oxoadipyl-CoA (R00829, EC 2.3.1.16). Catalysed by acetyl-CoA acyltransferase: LV716_14625.
* Coproporphyrin III <=> Fe-coproporphyrin III. Fe-coproporphyrin III + 2 H+ <=> Coproporphyrin III + Fe2+ (R11329, EC 4.99.1.9). Catalysed by protoporphyrin/coproporphyrin ferrochelatase: hemH.
* L-Leucine <=> 4-Methyl-2-oxopentanoate. L-Leucine + 2-Oxoglutarate <=> 4-Methyl-2-oxopentanoate + L-Glutamate (R01090, EC 2.6.1.42). Catalysed by branched-chain amino acid aminotransferase: LV716_12715, LV716_17720.
* 4-Methyl-2-oxopentanoate + Thiamin diphosphate <=> 3-Methyl-1-hydroxybutyl-ThPP + CO2 (R07601, EC 1.2.4.4). Catalysed by 2-oxoisovalerate dehydrogenase E1 component: LV716_16185.
* 3-Methyl-1-hydroxybutyl-ThPP + Enzyme N6-(lipoyl)lysine <=> [Dihydrolipoyllysine-residue (2-methylpropanoyl)transferase] S-(3-methylbutanoyl)dihydrolipoyllysine + Thiamin diphosphate (R07602, EC 1.2.4.4). Catalysed by 2-oxoisovalerate dehydrogenase E1 component: LV716_16185.
* 3-Methylcrotonyl-CoA <=> 3-Methylglutaconyl-CoA. ATP + 3-Methylcrotonyl-CoA + HCO3- <=> ADP + Orthophosphate + 3-Methylglutaconyl-CoA (R04138, EC 6.4.1.4). Catalysed by 3-methylcrotonyl-CoA carboxylase beta subunit: LV716_17445.
* (S)-3-Hydroxy-3-methylglutaryl-CoA <=> Acetoacetate. (S)-3-Hydroxy-3-methylglutaryl-CoA <=> Acetyl-CoA + Acetoacetate (R01360, EC 4.1.3.4). Catalysed by hydroxymethylglutaryl-CoA lyase: LV716_12875.
* D-Glyceraldehyde 3-phosphate + Pyruvate <=> 1-Deoxy-D-xylulose 5-phosphate. Pyruvate + D-Glyceraldehyde 3-phosphate <=> 1-Deoxy-D-xylulose 5-phosphate + CO2 (R05636, EC 2.2.1.7). Catalysed by 1-deoxy-D-xylulose-5-phosphate synthase: dxs (LV716_06525).
* Oxaloacetate <=> L-Aspartate. L-Aspartate + 2-Oxoglutarate <=> Oxaloacetate + L-Glutamate (R00355, EC 2.6.1.1). Catalysed by aspartate aminotransferase: LV716_02425, LV716_02870.
* (6Z,9Z,12Z,15Z,18Z,21Z)-Tetracosahexaenoyl-CoA => (2E,6Z,9Z,12Z,15Z,18Z,21Z)-Tetracosaheptaenoyl-CoA. (6Z,9Z,12Z,15Z,18Z,21Z)-Tetracosahexaenoyl-CoA + Oxygen <=> (2E,6Z,9Z,12Z,15Z,18Z,21Z)-Tetracosaheptaenoyl-CoA + Hydrogen peroxide (R07934, EC 1.3.3.6). Catalysed by acyl-CoA oxidase: LV716_04090.
* (6Z,9Z,12Z,15Z,18Z)-Tetracosapentaenoyl-CoA => (2E,6Z,9Z,12Z,15Z,18Z)-Tetracosahexaenoyl-CoA. (6Z,9Z,12Z,15Z,18Z)-Tetracosapentaenoyl-CoA + Oxygen <=> (2E,6Z,9Z,12Z,15Z,18Z)-Tetracosahexaenoyl-CoA + Hydrogen peroxide (R07950, EC 1.3.3.6). Catalysed by acyl-CoA oxidase: LV716_04090.
* Anthraniloyl-CoA <=> 2-Methylquinolin-4-ol. Anthraniloyl-CoA + 2 Malonyl-CoA <=> 2-Methylquinolin-4-ol + 3 CO2 + 3 CoA (R12049, EC 2.3.1.-). Catalysed by acyl carrier protein: LV716_08585, LV716_16230, LV716_18070.
* Indoleglycerol phosphate <=> Indole. Indoleglycerol phosphate <=> Indole + D-Glyceraldehyde 3-phosphate (R02340, EC 4.2.1.20). Catalysed by tryptophan synthase alpha chain: trpA; tryptophan synthase beta chain: trpB.
* Nitrous oxide <=> Nitrogen. Nitrogen + 2 Ferricytochrome c + H2O <=> Nitrous oxide + 2 Ferrocytochrome c + 2 H+ (R02804, EC 1.7.2.4). Catalysed by nitrous-oxide reductase: nosZ (LV716_00440).
* Acetate <=> Acetyl-CoA. ATP + Acetate + CoA <=> AMP + Diphosphate + Acetyl-CoA (R00235, EC 6.2.1.1). Catalysed by acetyl-CoA synthetase: acs (LV716_17760).
* 5,10-Methylenetetrahydrofolate <=> 5-Methyltetrahydrofolate. 5-Methyltetrahydrofolate + NAD+ <=> 5,10-Methylenetetrahydrofolate + NADH + H+ (R07168, EC 1.5.1.54). Catalysed by methylenetetrahydrofolate reductase (NADH): metF (LV716_03440).
* 2-Oxo-3-hydroxy-4-phosphobutanoate <=> O-Phospho-4-hydroxy-L-threonine. O-Phospho-4-hydroxy-L-threonine + 2-Oxoglutarate <=> 2-Oxo-3-hydroxy-4-phosphobutanoate + L-Glutamate (R05085, EC 2.6.1.52). Catalysed by phosphoserine aminotransferase: serC.
* 3-Amino-2-oxopropyl phosphate <=> Pyridoxine phosphate. 3-Amino-2-oxopropyl phosphate + 1-Deoxy-D-xylulose 5-phosphate <=> Pyridoxine phosphate + Orthophosphate + 2 H2O (R05838, EC 2.6.99.2). Catalysed by pyridoxine 5-phosphate synthase: LV716_03745.
* Pyridoxine phosphate <=> Pyridoxal phosphate. Pyridoxine phosphate + Oxygen <=> Hydrogen peroxide + Pyridoxal phosphate (R00278, EC 1.4.3.5). Catalysed by pyridoxamine 5'-phosphate oxidase: pdxH (LV716_00570).
* D-Glyceraldehyde 3-phosphate <=> 3-Phospho-D-glycerate. D-Glyceraldehyde 3-phosphate + NADP+ + H2O <=> 3-Phospho-D-glycerate + NADPH + H+ (R01058, EC 1.2.1.9). Catalysed by glyceraldehyde-3-phosphate dehydrogenase (NADP+): LV716_15740.
* IMP <=> Inosine. IMP + H2O <=> Inosine + Orthophosphate (R01126, EC 3.1.3.5). Catalysed by 5'-nucleotidase: LV716_15185; 5'/3'-nucleotidase: surE.
* AMP <=> Adenosine. AMP + H2O <=> Adenosine + Orthophosphate (R00183, EC 3.1.3.5). Catalysed by 5'-nucleotidase: LV716_15185; 5'/3'-nucleotidase: surE.
* Inosine <=> Hypoxanthine. Inosine + Orthophosphate <=> Hypoxanthine + alpha-D-Ribose 1-phosphate (R01863, EC 2.4.2.1). Catalysed by purine-nucleoside phosphorylase: LV716_10415.
* Thiamin monophosphate <=> Thiamine. Thiamin monophosphate + H2O <=> Thiamine + Orthophosphate (R02135, EC 3.1.3.100). Catalysed by ribosome biogenesis GTPase / thiamine phosphate phosphatase: rsgA (LV716_03365), rsgA (LV716_10220).
* L-Tryptophan <=> Tryptamine. L-Tryptophan <=> Tryptamine + CO2 (R00685, EC 4.1.1.105, 4.1.1.28). Catalysed by aromatic-L-amino-acid/L-tryptophan decarboxylase: LV716_03415.
* 2-trans,6-trans-Farnesal <=> Farnesoic acid. 2-trans,6-trans-Farnesal + NAD+ + H2O <=> Farnesoic acid + NADH + H+ (R08146, EC 1.2.1.3). Catalysed by aldehyde dehydrogenase (NAD+): LV716_16530.
* ADP-glucose <=> Amylose. ADP-glucose + Amylose <=> ADP + Amylose (R02421, EC 2.4.1.21). Catalysed by starch synthase: LV716_09355, LV716_11950.
* L-Threonine <=> 2-Oxobutanoate. L-Threonine <=> 2-Oxobutanoate + Ammonia (R00996, EC 4.3.1.19). Catalysed by threonine dehydratase: LV716_04570, ilvA (LV716_15735).
* (Gal)1 (GlcNAc)2 (S)1 <=> (Gal)1 (GlcNAc)1 (S)1. G13074 + H2O <=> G01391 + N-Acetyl-D-glucosamine (R07809, EC 3.2.1.52). Catalysed by hexosaminidase: LV716_13175.
* (Gal)1 (GlcNAc)2 (S)2 <=> (Gal)1 (GlcNAc)1 (S)1. G13073 + H2O <=> G01391 + N-Acetyl-D-glucosamine 6-sulfate (R07810, EC 3.2.1.52). Catalysed by hexosaminidase: LV716_13175.
* 7,8-Dihydroneopterin 3'-triphosphate <=> 6-Pyruvoyltetrahydropterin. 7,8-Dihydroneopterin 3'-triphosphate <=> 6-Pyruvoyltetrahydropterin + Triphosphate (R04286, EC 4.2.3.12). Catalysed by 6-pyruvoyltetrahydropterin/6-carboxytetrahydropterin synthase: LV716_02015, LV716_08245, LV716_11460.
* L-Serine <=> O-Acetyl-L-serine. L-Serine + Acetyl-CoA <=> O-Acetyl-L-serine + CoA (R00586, EC 2.3.1.30). Catalysed by serine O-acetyltransferase: LV716_16800.
* L-Tyrosine <=> Tyramine. L-Tyrosine <=> Tyramine + CO2 (R00736, EC 4.1.1.28). Catalysed by aromatic-L-amino-acid/L-tryptophan decarboxylase: LV716_03415.
* Ammonia <=> L-Glutamine. ATP + L-Glutamate + Ammonia <=> ADP + Orthophosphate + L-Glutamine (R00253, EC 6.3.1.2). Catalysed by glutamine synthetase: LV716_12565, LV716_12570.
* (2R)-3-Sulfolactate <=> 3-Sulfopyruvate. (2R)-3-Sulfolactate + NAD+ <=> 3-Sulfopyruvate + NADH + H+ (R07136, EC 1.1.1.37). Catalysed by malate dehydrogenase: mdh.
* N-Acetylornithine <=> L-Ornithine. N-Acetylornithine + H2O <=> Acetate + L-Ornithine (R00669, EC 3.5.1.16). Catalysed by acetylornithine deacetylase: LV716_10275.
* L-Arginine <=> L-Ornithine + Urea. L-Arginine + H2O <=> L-Ornithine + Urea (R00551, EC 3.5.3.1). Catalysed by arginase: LV716_14575.
* Propanoyl-CoA <=> Propenoyl-CoA. Propanoyl-CoA + Oxygen <=> Propenoyl-CoA + Hydrogen peroxide (R12356, EC 1.3.3.6). Catalysed by acyl-CoA oxidase: LV716_04090.
* 3-Dehydrosphinganine <=> Sphinganine. Sphinganine + NADP+ <=> 3-Dehydrosphinganine + NADPH + H+ (R02978, EC 1.1.1.102). Catalysed by 3-dehydrosphinganine reductase: LV716_10800.
* L-Serine <=> Pyruvate. L-Serine <=> Pyruvate + Ammonia (R00220, EC 4.3.1.17, 4.3.1.19). Catalysed by L-serine dehydratase: LV716_15480; threonine dehydratase: LV716_04570, ilvA.
* 3-Aminopropanal <=> beta-Alanine. 3-Aminopropanal + NAD+ + H2O <=> beta-Alanine + NADH + H+ (R00904, EC 1.2.1.3). Catalysed by aldehyde dehydrogenase (NAD+): LV716_16530.
* 8-Amino-7-(carboxyamino)nonanoate <=> Dethiobiotin. 8-Amino-7-(carboxyamino)nonanoate + ATP <=> Dethiobiotin + ADP + Orthophosphate (R12934, EC 6.3.3.3). Catalysed by dethiobiotin synthetase: bioD.
* L-Histidine <=> Hercynine. L-Histidine + 3 S-Adenosyl-L-methionine + H+ <=> Hercynine + 3 S-Adenosyl-L-homocysteine (R01169, EC 2.1.1.44). Catalysed by L-histidine Nalpha-methyltransferase: LV716_03675.
* UDP-2-acetamido-2-deoxy-alpha-D-ribo-hex-3-uluronate <=> UDP-2-acetamido-3-amino-2,3-dideoxy-alpha-D-glucuronate. UDP-2-acetamido-2-deoxy-alpha-D-ribo-hex-3-uluronate + L-Glutamate <=> UDP-2-acetamido-3-amino-2,3-dideoxy-alpha-D-glucuronate + 2-Oxoglutarate (R10141, EC 2.6.1.98). Catalysed by UDP-2-acetamido-2-deoxy-ribo-hexuluronate aminotransferase: LV716_04415.
* Decaprenol phosphate + UDP-N-acetyl-D-glucosamine <=> GlcNAc-pyrophosphoryldecaprenol. UDP-N-acetyl-D-glucosamine + Decaprenol phosphate <=> UMP + GlcNAc-pyrophosphoryldecaprenol (R12075, EC 2.7.8.35). Catalysed by UDP-GlcNAc:undecaprenyl-phosphate/decaprenyl-phosphate GlcNAc-1-phosphate transferase: LV716_07445.
* N4-Acetylaminobutanal <=> 4-Acetamidobutanoate. N4-Acetylaminobutanal + NAD+ + H2O <=> 4-Acetamidobutanoate + NADH + H+ (R05050, EC 1.2.1.3). Catalysed by aldehyde dehydrogenase (NAD+): LV716_16530.
* 5-Hydroxy-L-tryptophan <=> Serotonin. 5-Hydroxy-L-tryptophan <=> Serotonin + CO2 (R02701, EC 4.1.1.28). Catalysed by aromatic-L-amino-acid/L-tryptophan decarboxylase: LV716_03415.
* 3,4-Dihydroxy-L-phenylalanine <=> Dopamine. 3,4-Dihydroxy-L-phenylalanine <=> Dopamine + CO2 (R02080, EC 4.1.1.28). Catalysed by aromatic-L-amino-acid/L-tryptophan decarboxylase: LV716_03415.
* 1-Acyl-sn-glycerol 3-phosphate <=> Phosphatidate. Phosphatidate + CoA <=> 1-Acyl-sn-glycerol 3-phosphate + Acyl-CoA (R02241, EC 2.3.1.51). Catalysed by 1-acyl-sn-glycerol-3-phosphate acyltransferase: LV716_06685, LV716_07160.
* N(alpha)-Acetyl-L-2,4-diaminobutyrate <=> L-2,4-Diaminobutanoate. N(alpha)-Acetyl-L-2,4-diaminobutyrate + H2O <=> L-2,4-Diaminobutanoate + Acetate (R09801, EC 3.5.1.125). Catalysed by N2-acetyl-L-2,4-diaminobutanoate deacetylase: LV716_16405.
* Canthaxanthin <=> Phoenicoxanthin. Canthaxanthin + 2 Reduced ferredoxin + H+ + Oxygen <=> Phoenicoxanthin + 2 Oxidized ferredoxin + H2O (R07568, EC 1.14.15.24). Catalysed by beta-carotene 3-hydroxylase: LV716_01730.
* Phoenicoxanthin <=> Astaxanthin. Phoenicoxanthin + 2 Reduced ferredoxin + H+ + Oxygen <=> Astaxanthin + 2 Oxidized ferredoxin + H2O (R07572, EC 1.14.15.24). Catalysed by beta-carotene 3-hydroxylase: LV716_01730.
* 1,6-Anhydro-N-acetyl-beta-muramate <=> N-Acetylmuramic acid 6-phosphate. ATP + 1,6-Anhydro-N-acetyl-beta-muramate + H2O <=> ADP + N-Acetylmuramic acid 6-phosphate (R12755, EC 2.7.1.170). Catalysed by anhydro-N-acetylmuramic acid kinase: LV716_13685.
* Prephenate <=> 3-(4-Hydroxyphenyl)pyruvate. Prephenate + NAD+ <=> 3-(4-Hydroxyphenyl)pyruvate + CO2 + NADH + H+ (R01728, EC 1.3.1.12). Catalysed by prephenate dehydrogenase: LV716_03385.
* alpha-D-Glucose 6-phosphate <=> D-Glucose 1-phosphate. D-Glucose 1-phosphate <=> alpha-D-Glucose 6-phosphate (R00959, EC 5.4.2.2). Catalysed by phosphoglucomutase: LV716_14720.
* L-Ornithine <=> D-Ornithine (R00672, EC 5.1.1.10). Catalysed by amino-acid racemase: LV716_09055.
* L-Arogenate <=> L-Phenylalanine. L-Arogenate <=> L-Phenylalanine + H2O + CO2 (R00691, EC 4.2.1.51). Catalysed by prephenate dehydratase: LV716_03395.
* L-Glutamate 5-semialdehyde <=> L-Glutamate. L-Glutamate 5-semialdehyde + NADP+ + H2O <=> L-Glutamate + NADPH + H+ (R13148, EC 1.2.1.88). Catalysed by 1-pyrroline-5-carboxylate dehydrogenase: pruA (LV716_02810).
* UDP-glucuronate <=> UDP-D-xylose. UDP-glucuronate <=> UDP-D-xylose + CO2 (R01384, EC 4.1.1.35). Catalysed by UDP-glucuronate decarboxylase: LV716_04730.
* myo-Inositol <=> D-Glucuronate. myo-Inositol + Oxygen <=> D-Glucuronate + H2O (R01184, EC 1.13.99.1). Catalysed by inositol oxygenase: LV716_05840.
* gamma-L-Glutamyl-L-cysteine <=> Glutathione. ATP + gamma-L-Glutamyl-L-cysteine + Glycine <=> ADP + Orthophosphate + Glutathione (R00497, EC 6.3.2.3). Catalysed by glutathione synthase: gshB (LV716_16055).
* D-Glucose 1-phosphate <=> D-Glucose 6-phosphate (R08639, EC 5.4.2.2). Catalysed by phosphoglucomutase: LV716_14720.
* 2-Methyl-6-solanyl-1,4-benzoquinol <=> Plastoquinol-9. S-Adenosyl-L-methionine + 2-Methyl-6-solanyl-1,4-benzoquinol <=> S-Adenosyl-L-homocysteine + Plastoquinol-9 (R10709, EC 2.1.1.295). Catalysed by MPBQ/MSBQ methyltransferase: LV716_11585.
* UDP-alpha-D-galactose <=> UDP-alpha-D-galactofuranose (R00505, EC 5.4.99.9). Catalysed by UDP-galactopyranose mutase: glf (LV716_13145).
* Hexadecanoic acid <=> Palmitoyl-CoA. ATP + Hexadecanoic acid + CoA <=> AMP + Palmitoyl-CoA + Diphosphate (R01280, EC 6.2.1.3). Catalysed by long-chain-fatty-acid---CoA ligase: LV716_14645.
* D-Ribose 5-phosphate <=> 5-Phospho-alpha-D-ribose 1-diphosphate. ATP + D-Ribose 5-phosphate <=> AMP + 5-Phospho-alpha-D-ribose 1-diphosphate (R01049, EC 2.7.6.1). Catalysed by ribose-phosphate pyrophosphokinase: prs (LV716_05180), LV716_05575.
* 2-Oxoadipate <=> Glutaryl-CoA. 2-Oxoadipate + CoA + NAD+ <=> Glutaryl-CoA + CO2 + NADH + H+ (R01933, EC 1.2.1.-). Catalysed by dihydrolipoyl dehydrogenase: lpdA; 2-oxoglutarate dehydrogenase E2 component (dihydrolipoamide succinyltransferase): LV716_01900, odhB.
* Malonyl-[acyl-carrier protein] + Hexadecanoyl-[acp] <=> 3-Oxostearoyl-[acp]. Hexadecanoyl-[acp] + Malonyl-[acyl-carrier protein] <=> 3-Oxostearoyl-[acp] + Acyl-carrier protein + CO2 (R07762, EC 2.3.1.179, 2.3.1.41). Catalysed by 3-oxoacyl-[acyl-carrier-protein] synthase I: LV716_16225; 3-oxoacyl-[acyl-carrier-protein] synthase II: fabF.
* 3-Oxostearoyl-[acp] <=> (3R)-3-Hydroxyoctadecanoyl-[acyl-carrier protein]. 3-Oxostearoyl-[acp] + NADPH + H+ <=> (3R)-3-Hydroxyoctadecanoyl-[acyl-carrier protein] + NADP+ (R07763, EC 1.1.1.100). Catalysed by 3-oxoacyl-[acyl-carrier protein] reductase: LV716_03035, LV716_06415, LV716_11650, fabG.
* (3R)-3-Hydroxyoctadecanoyl-[acyl-carrier protein] <=> (2E)-Octadecenoyl-[acp]. (3R)-3-Hydroxyoctadecanoyl-[acyl-carrier protein] <=> (2E)-Octadecenoyl-[acp] + H2O (R07764, EC 2.3.1.-, 4.2.1.-). Catalysed by 3-hydroxyacyl-[acyl-carrier-protein] dehydratase: LV716_16220.
* (2E)-Octadecenoyl-[acp] <=> Octadecanoyl-[acyl-carrier protein]. (2E)-Octadecenoyl-[acp] + NADH + H+ <=> Octadecanoyl-[acyl-carrier protein] + NAD+ (R07765, EC 1.3.1.9). Catalysed by enoyl-[acyl-carrier protein] reductase I: LV716_15230; enoyl-[acyl-carrier protein] reductase II: LV716_00825.
* Links beta-Carotene and Zeaxanthin. beta-Carotene + 4 Reduced ferredoxin + 2 H+ + 2 Oxygen <=> Zeaxanthin + 4 Oxidized ferredoxin + 2 H2O (R09747, EC 1.14.15.24). Catalysed by beta-carotene 3-hydroxylase: LV716_01730.
* CoA <=> Acyl-carrier protein. CoA + Apo-[acyl-carrier protein] <=> Adenosine 3',5'-bisphosphate + Acyl-carrier protein (R01625, EC 2.7.8.-). Catalysed by 4'-phosphopantetheinyl transferase: LV716_09615, LV716_17865.
* Acyl-carrier protein <=> Pantetheine 4'-phosphate. Acyl-carrier protein + H2O <=> Pantetheine 4'-phosphate + Apo-[acyl-carrier protein] (R01623, EC 3.1.4.14). Catalysed by acyl carrier protein phosphodiesterase: LV716_16000.
* Hexadecanoyl-[acp] <=> Hexadecenoyl-[acyl-carrier protein]. Hexadecanoyl-[acp] + 2 Reduced ferredoxin + Oxygen + 2 H+ <=> Hexadecenoyl-[acyl-carrier protein] + 2 Oxidized ferredoxin + 2 H2O (R08161, EC 1.14.19.2). Catalysed by acyl-[acyl-carrier protein] desaturase: LV716_08910.
